MGYG000314960.gff (ParkinsonLab/ChickenGIT_modeling): L-valine degradation I
Organism: an organism or community that the file does not name
3 reactions and 1 gene.

reaction | equation | compartment | EC | gene rule | PMID
rxn00671_c0: 2-Methyl-3-oxopropanoate:NAD+ oxidoreductase (CoA-propanoylating) | NAD + CoA + 3-Oxo-2-methylpropanoate -> CO2 + NADH + Propionyl-CoA | cytosol | 1.2.1.27 | MGYG000314960_4_14721_16142 | -
rxn02424_c0: 3-Oxopropanoate:NAD+ oxidoreductase (decarboxylating, CoA-acetylating) | H2O + NAD + CoA + 3-Oxo-2-methylpropanoate -> H+ + NADH + Propionyl-CoA + H2CO3 | cytosol | 1.2.1.27 | MGYG000314960_4_14721_16142 | -
rxn15094_c0: (S)-Methylmalonate semialdehyde:NAD+ oxidoreductase (CoA-propanoylating) | NAD + CoA + (2S)-2-methyl-3-oxopropanoate -> CO2 + NADH + Propionyl-CoA | cytosol | 1.2.1.27 | MGYG000314960_4_14721_16142 | -